Path2Models BMID000000142161: Terpenoid backbone biosynthesis
Organism: Enterobacter cloacae subsp. cloacae NCTC 9394
11 reactions and 10 genes.
The model assigns no subsystems; reactions are grouped by the KEGG pathway of their KEGG reaction, so a group may be only a fragment of its pathway. Arrows are two-way because the pipeline did not curate directions.

1. Acetyl-CoA:acetyl-CoA C-acetyltransferase (MNXR341_i), EC 2.3.1.16, 2.3.1.9
   CoA + acetoacetyl-CoA(4-) <-> 2 acetyl-CoA(4-)  (intracellular)
   Genes: ENC_30930

2. 1-Deoxy-D-xylulose-5-phosphate pyruvate-lyase (carboxylating) (MNXR1819_i), EC 2.2.1.7
   H(+) + pyruvate + D-glyceraldehyde 3-phosphate <-> CO(2) + 1-deoxy-D-xylulose 5-phosphate(2-)  (intracellular)
   Genes: ENC_23400

3. 1-Deoxy-D-xylulose-5-phosphate isomeroreductase (MNXR1818_i), EC 1.1.1.267
   H(+) + NADPH + 1-deoxy-D-xylulose 5-phosphate(2-) <-> 2-C-methyl-D-erythritol 4-phosphate(2-) + NADP(+)  (intracellular)
   Genes: ENC_46960

4. CTP: 2-C-Methyl-D-erythritol 4-phosphate cytidylyltransferase (MNXR3483_i), EC 2.7.7.60
   H(+) + diphosphate(3-) + 4-CDP-2-C-methyl-D-erythritol(2-) <-> H(+) + 2-C-methyl-D-erythritol 4-phosphate(2-) + CTP(3-)  (intracellular)
   Genes: ENC_30020

5. 2-Phospho-4-(cytidine 5'-diphospho)-2-C-methyl-D-erythritol CMP-lyase (cyclizing) (MNXR3474_i), EC 4.6.1.12
   4-CDP-2-C-methyl-D-erythritol 2-phosphate <-> 2-C-methyl-D-erythritol 2,4-cyclic diphosphate(2-) + CMP  (intracellular)
   Genes: ENC_30010

6. (E)-4-hydroxy-3-methylbut-2-en-1-yl-diphosphate:oxidized ferredoxin oxidoreductase (hydrating) (MNXR57061_i), EC 1.17.7.1
   H(+) + 2-C-methyl-D-erythritol 2,4-cyclic diphosphate(2-) + 2 reduced ferredoxin <-> 2 oxidized ferredoxin + H2O + 1-hydroxy-2-methyl-2-(E)-butenyl 4-diphosphate  (intracellular)
   Genes: ENC_37470

7. Isopentenyl-diphosphate delta3-delta2-isomerase (MNXR55657_i), EC 5.3.3.2
   Dimethylallyl diphosphate <-> Isopentenyl diphosphate  (intracellular)
   Genes: ENC_31230

8. GPPSYN-RXN (MNXR55238_i), EC 2.5.1.1, 2.5.1.10, 2.5.1.29
   Dimethylallyl diphosphate + Isopentenyl diphosphate <-> Geranyl diphosphate + diphosphate(3-)  (intracellular)
   Genes: ENC_23390

9. Geranyl-diphosphate:isopentenyl-diphosphate geranyltrans-transferase (MNXR55607_i), EC 2.5.1.1, 2.5.1.10, 2.5.1.29
   Geranyl diphosphate + Isopentenyl diphosphate <-> diphosphate(3-) + Farnesyl diphosphate  (intracellular)
   Genes: ENC_23390

10. (2E,6E)-farnesyl-diphosphate:isopentenyl-diphosphate cistransferase (adding 8 isopentenyl units) (MNXR55990_i), EC 2.5.1.31
   Farnesyl diphosphate + 8 Isopentenyl diphosphate <-> 8 diphosphate(3-) + Undecaprenyl diphosphate  (intracellular)
   Genes: ENC_46970

11. (2E,6E)-farnesyl-diphosphate:isopentenyl-diphosphate farnesyltranstransferase (adding 5 isopentenyl units) (MNXR55805_i), EC 2.5.1.90
   Farnesyl diphosphate + 5 Isopentenyl diphosphate <-> 5 diphosphate(3-) + all-trans-Octaprenyl diphosphate  (intracellular)
   Genes: ENC_34240